618.3 (emmamglass/ProbioticsAndWomensHealth): Glyoxylate and dicarboxylate metabolism
Organism: Serratia odorifera
15 reactions and 33 genes.
The model file names no subsystems; reactions are grouped by the subsystem or pathway that their identifiers have in BiGG, VMH, KEGG or MetaCyc, so a group may be only a fragment of its pathway.
Identifiers like sof:NCTC11214_04104 are KEGG genes, often of other species, which seem to stand in for this genome's matching genes.

- 4-Hydroxy-2-oxoglutarate <-> Pyruvate + Glyoxalate in the cytosol. 2-Keto-4-Hydroxyglutaric Aldolase (EC 4.1.3.16, 4.1.3.42), encoded by sof:NCTC11214_04104 or sof:NCTC11214_02117.
- NADP + Glycolate <-> Glyoxalate + NADPH + H+ in the cytosol. Glyoxylate Reductase (Nadp+) (EC 1.1.1.26, 1.1.1.79), encoded by sof:NCTC11214_04464 or sof:NCTC11214_04059 or sof:NCTC11214_01778.
- D-threo-Isocitric acid <-> Succinate + Glyoxalate in the cytosol. ICL (EC 4.1.3.1), encoded by sof:NCTC11214_02115.
- Hydroxypyruvate <-> Tartronate semialdehyde in the cytosol. Hydroxypyruvate Aldose-Ketose-Isomerase (EC 5.3.1.22), encoded by jas:FJQ89_26730 or sof:NCTC11214_02455.
- NADP + Glycerate <-> NADPH + H+ + Tartronate semialdehyde in the cytosol. (R)-Glycerate:NADP+ oxidoreductase (EC 1.1.1.60), encoded by sof:NCTC11214_00727.
- NAD + Glycerate <-> NADH + H+ + Tartronate semialdehyde in the cytosol. 2-Hydroxy-3-Oxopropionate Reductase (EC 1.1.1.60), encoded by sof:NCTC11214_00727.
- 2-Phosphoglycolate + H2O -> Phosphate + Glycolate in the cytosol. Phosphoglycolate Phosphatase, Glyoxysomal (EC 3.1.3.18), encoded by gbi:PG2T_11870 or bme:BMEII0327 or sof:NCTC11214_01348.
- O2 + Glycolate -> H2O2 + Glyoxalate in the cytosol. (S)-2-Hydroxy-Acid Oxidase (EC 1.1.3.15), encoded by nfn:NFRAN_1443.
- H2O + 10-Formyltetrahydrofolate <-> Formate + H+ + Tetrahydrofolate in the cytosol. Formyltetrahydrofolate Hydrolase (EC 3.5.1.10), encoded by sof:NCTC11214_04171.
- NAD + Formate -> NADH + CO2 in the cytosol. Nad+ Oxidoreductase (EC 1.17.1.9, 1.2.1.2), encoded by sof:NCTC11214_01805 or srr:SerAS9_0042 or magx:XM1_1064 or thk:CCZ27_17490 or atu:Atu1548 or csz:CSSP291_17860 or sof:NCTC11214_01806 or spe:Spro_0083 or sof:NCTC11214_03489.
- NAD + Glycine + Tetrahydrofolate <-> NADH + CO2 + NH3 + 5-10-Methylenetetrahydrofolate in the cytosol. Aminomethyltransferase (EC 1.4.4.2, 1.8.1.4, 2.1.2.10), encoded by sof:NCTC11214_02707 or sof:NCTC11214_02609 or sof:NCTC11214_02706 or sof:NCTC11214_01510 or msd:MYSTI_06963 or smaf:D781_3651.
- H2O + NAD + Glycolaldehyde -> NADH + 2 H+ + Glycolate in the cytosol. Glycolaldehyde Dehydrogenase (EC 1.2.1.21), encoded by sof:NCTC11214_04371.
- 2 H2O2 -> 2 H2O + O2 in the cytosol. CAT (EC 1.11.1.21, 1.11.1.6), encoded by sof:NCTC11214_03408 or sof:NCTC11214_03761.
- Tartrate + NAD <-> Oxaloglycolate + NADH + H+ in the cytosol. tartrate dehydrogenase (EC 1.1.1.93), encoded by smac:SMDB11_3349.
- meso-Tartrate + NAD <-> NADH + H+ + Oxaloglycolate in the cytosol. meso-Tartaric acid:NAD+ oxidoreductase (EC 1.1.1.93), encoded by smac:SMDB11_3349.